pectin degradation II in an organism or community that the file does not name
Subsystem of akk_GCF_026072915.1 (Zhangjyfree/fast-mic-manuscript), a genome-scale metabolic model of an organism or community that the file does not name. It holds 4 reactions and 1 gene.

- Glucuronate <=> D-Fructuronate in the cytosol. D-glucuronate aldose-ketose-isomerase (EC 5.3.1.12), encoded by NZ_AP025943_1_1979.
- beta-D-Glucuronic acid <=> D-Fructuronate in the cytosol. D-glucuronate aldose-ketose-isomerase (EC 5.3.1.12), encoded by NZ_AP025943_1_1979.
- D-Galacturonate <=> D-Tagaturonate in the cytosol. D-Galacturonate aldose-ketose-isomerase (EC 5.3.1.12), encoded by NZ_AP025943_1_1979.
- galacturonate <=> D-Tagaturonate in the cytosol. D-Galacturonate aldose-ketose-isomerase (EC 5.3.1.12), encoded by NZ_AP025943_1_1979.